AGORA2 Bacillus cereus VD154: Nitrogen metabolism
Organism: Bacillus cereus VD154
3 reactions and 3 genes.

1. NADH:hydroxylamine oxidoreductase (HAMNOR)
   H2O + NAD+ + Ammonium <-> 2 H+ + Hydroxylamine + NADH  (cytosol)
   Genes: IK5_RS06920 or WP_002178596.1

2. nitric oxide dioxygenase (NODOx), EC 1.14.12.17
   NADH + 2 Nitric oxide + 2 O2 -> H+ + NAD+ + 2 Nitrate  (cytosol)
   Genes: 1053238.3.2478_87.peg

3. nitric oxide dioxygenase (NODOy), EC 1.14.12.17
   NADPH + 2 Nitric oxide + 2 O2 -> H+ + NADP+ + 2 Nitrate  (cytosol)
   Genes: 1053238.3.2478_87.peg